One subsystem of AGORA2 Desulfovibrio desulfuricans subsp desulfuricans str ATCC 27774, a genome-scale metabolic model of Desulfovibrio desulfuricans subsp desulfuricans str ATCC 27774, version 2.01: 4 reactions and 5 genes.

1. Guanine Phosphoribosyltransferase, EC 2.4.2.22, 2.4.2.7, 2.4.2.8
   Guanine + 5-Phospho-alpha-D-ribose 1-diphosphate -> GMP + Diphosphate  (cytosol)
   Genes: DDES_RS07565

2. Hypoxanthine Phosphoribosyltransferase (Hypoxanthine), EC 2.4.2.8
   Hypoxanthine + 5-Phospho-alpha-D-ribose 1-diphosphate -> IMP + Diphosphate  (cytosol)
   Genes: DDES_RS07565

3. Uracil-5-carboxylate carboxy-lyase
   proton + Uracil 5-carboxylate <-> Carbon dioxide + uracil  (cytosol)
   Genes: WP_012625327.1 or DDES_RS08965

4. uracil phosphoribosyltransferase, EC 2.4.2.9
   5-Phospho-alpha-D-ribose 1-diphosphate + uracil -> Diphosphate + UMP  (cytosol)
   Genes: unknown gene and (DDES_RS05265 or WP_012624628.1)

Genes: DDES_RS07565, WP_012625327.1, DDES_RS08965, DDES_RS05265, WP_012624628.1

Subsystem: Nucleotide salvage pathway